A KEGG organism pathway
Organism: Variovorax xiamenensis (Prokaryotes > Bacteria > Betaproteobacteria > Variovorax)
Genes are placed on KEGG's reference pathway by orthology. The organism may not use every step.
Only part of this genome's gene assignments is listed here.

[Reaction sequence 1 (genes listed for only part of it)]
1) D-Fructose 6-phosphate + D-Glyceraldehyde 3-phosphate <=> D-Erythrose 4-phosphate + D-Xylulose 5-phosphate (R01067, EC 2.2.1.1). Catalysed by transketolase: SFB74_32815.
2) D-Erythrose 4-phosphate + D-Fructose 6-phosphate <=> Sedoheptulose 7-phosphate + D-Glyceraldehyde 3-phosphate. Reaction R08575.
3) Sedoheptulose 7-phosphate + D-Glyceraldehyde 3-phosphate <=> D-Ribose 5-phosphate + D-Xylulose 5-phosphate (R01641, EC 2.2.1.1). Catalysed by transketolase: SFB74_32815.
4) D-Xylulose 5-phosphate <=> D-Ribulose 5-phosphate. D-Ribulose 5-phosphate <=> D-Xylulose 5-phosphate (R01529, EC 5.1.3.1). Catalysed by ribulose-phosphate 3-epimerase: rpe (SFB74_03505).
5) D-Ribulose 5-phosphate <=> D-Ribose 5-phosphate. D-Ribose 5-phosphate <=> D-Ribulose 5-phosphate (R01056, EC 5.3.1.6). Catalysed by ribose 5-phosphate isomerase A: rpiA (SFB74_13735).

[Reaction sequence 2 (genes listed for only part of it)]
1) beta-D-Glucose 6-phosphate <=> D-Glucono-1,5-lactone 6-phosphate. beta-D-Glucose 6-phosphate + NADP+ <=> D-Glucono-1,5-lactone 6-phosphate + NADPH + H+ (R02736, EC 1.1.1.363, 1.1.1.49). Catalysed by glucose-6-phosphate 1-dehydrogenase: zwf (SFB74_06345).
2) D-Glucono-1,5-lactone 6-phosphate <=> 6-Phospho-D-gluconate. Reaction R02035.
3) 6-Phospho-D-gluconate <=> 2-Dehydro-3-deoxy-6-phospho-D-gluconate. 6-Phospho-D-gluconate <=> 2-Dehydro-3-deoxy-6-phospho-D-gluconate + H2O (R02036, EC 4.2.1.12). Catalysed by phosphogluconate dehydratase: edd (SFB74_10630).
4) 2-Dehydro-3-deoxy-6-phospho-D-gluconate <=> D-Glyceraldehyde 3-phosphate + Pyruvate (R05605, EC 4.1.2.14). Catalysed by 2-dehydro-3-deoxyphosphogluconate aldolase / (4S)-4-hydroxy-2-oxoglutarate aldolase: eda (SFB74_10635).

[Reaction sequence 3 (genes listed for only part of it)]
1) Nitrate <=> Nitrite. Reaction R00791 or R00794 or R00796 or R00798.
2) Nitrite <=> Ammonia. Ammonia + 3 NAD+ + 2 H2O <=> Nitrite + 3 NADH + 3 H+ (R00787, EC 1.7.1.4). Catalysed by nitrite reductase [NAD(P)H] small subunit: nirD (SFB74_11935); nitrite reductase [NAD(P)H] large subunit: nirB (SFB74_11945). Alternatively: Ammonia + 3 NADP+ + 2 H2O <=> Nitrite + 3 NADPH + 3 H+ (R00789, EC 1.7.1.4). Catalysed by nitrite reductase [NAD(P)H] small subunit: nirD; nitrite reductase [NAD(P)H] large subunit: nirB.

[Reaction sequence 4 (genes listed for only part of it)]
1) beta-D-Glucose 6-phosphate <=> D-Glucono-1,5-lactone 6-phosphate. Reaction R02736 (zwf), as in step 1 of reaction sequence 2. Alternatively: beta-D-Glucose 6-phosphate + NAD+ <=> D-Glucono-1,5-lactone 6-phosphate + NADH + H+ (R10907, EC 1.1.1.363). Catalysed by glucose-6-phosphate 1-dehydrogenase: zwf.
2) D-Glucono-1,5-lactone 6-phosphate <=> 6-Phospho-D-gluconate. Reaction R02035.
3) 6-Phospho-D-gluconate <=> D-Ribulose 5-phosphate. 6-Phospho-D-gluconate + NADP+ <=> D-Ribulose 5-phosphate + CO2 + NADPH + H+ (R01528, EC 1.1.1.44). Catalysed by 6-phosphogluconate dehydrogenase: gnd (SFB74_22120). Alternatively: 6-Phospho-D-gluconate + NAD+ <=> D-Ribulose 5-phosphate + CO2 + NADH + H+ (R10221, EC 1.1.1.343). Catalysed by 6-phosphogluconate dehydrogenase: gnd.
4) D-Ribulose 5-phosphate <=> D-Xylulose 5-phosphate. Reaction R01529 (rpe), as in step 4 of reaction sequence 1.
5) From the product of step 3: D-Ribulose 5-phosphate <=> D-Ribose 5-phosphate. Reaction R01056 (rpiA), as in step 5 of reaction sequence 1.
6) D-Ribose 5-phosphate + D-Xylulose 5-phosphate <=> Sedoheptulose 7-phosphate + D-Glyceraldehyde 3-phosphate. Reaction R01641 (SFB74_32815), as in step 3 of reaction sequence 1.
7) Sedoheptulose 7-phosphate + D-Glyceraldehyde 3-phosphate <=> D-Erythrose 4-phosphate + D-Fructose 6-phosphate. Reaction R08575.
8) D-Erythrose 4-phosphate + D-Xylulose 5-phosphate <=> D-Fructose 6-phosphate + D-Glyceraldehyde 3-phosphate. Reaction R01067 (SFB74_32815), as in step 1 of reaction sequence 1.
9) D-Fructose 6-phosphate <=> alpha-D-Glucose 6-phosphate. alpha-D-Glucose 6-phosphate <=> D-Fructose 6-phosphate (R13199, EC 5.3.1.9). Catalysed by glucose-6-phosphate isomerase: pgi (SFB74_06380).
10) alpha-D-Glucose 6-phosphate <=> beta-D-Glucose 6-phosphate (R02739, EC 5.3.1.9). Catalysed by glucose-6-phosphate isomerase: pgi.

[Reaction sequence 5 (genes listed for only part of it)]
1) CO2 + D-Ribulose 1,5-bisphosphate <=> 3-Phospho-D-glycerate. Reaction R00024.
2) 3-Phospho-D-glycerate <=> 3-Phospho-D-glyceroyl phosphate. Reaction R01512.
3) 3-Phospho-D-glyceroyl phosphate <=> D-Glyceraldehyde 3-phosphate. D-Glyceraldehyde 3-phosphate + Orthophosphate + NAD+ <=> 3-Phospho-D-glyceroyl phosphate + NADH + H+ (R01061, EC 1.2.1.12). Catalysed by glyceraldehyde 3-phosphate dehydrogenase (phosphorylating): gap (SFB74_32810).
4) D-Glyceraldehyde 3-phosphate <=> Glycerone phosphate (R01015, EC 5.3.1.1). Catalysed by triosephosphate isomerase (TIM): tpiA (SFB74_12030).
5) D-Glyceraldehyde 3-phosphate + Glycerone phosphate <=> D-Fructose 1,6-bisphosphate. D-Fructose 1,6-bisphosphate <=> Glycerone phosphate + D-Glyceraldehyde 3-phosphate (R01068, EC 4.1.2.13). Catalysed by fructose-bisphosphate aldolase, class II: fba (SFB74_31880).
6) D-Fructose 1,6-bisphosphate <=> D-Fructose 6-phosphate. Reaction R00762.
7) D-Fructose 6-phosphate + D-Glyceraldehyde 3-phosphate <=> D-Erythrose 4-phosphate + D-Xylulose 5-phosphate. Reaction R01067 (SFB74_32815), as in step 1 of reaction sequence 1.
8) D-Erythrose 4-phosphate + Glycerone phosphate <=> Sedoheptulose 1,7-bisphosphate. Sedoheptulose 1,7-bisphosphate <=> Glycerone phosphate + D-Erythrose 4-phosphate (R01829, EC 4.1.2.13). Catalysed by fructose-bisphosphate aldolase, class II: fba.
9) From the product of step 7: D-Erythrose 4-phosphate + D-Fructose 6-phosphate <=> Sedoheptulose 7-phosphate + D-Glyceraldehyde 3-phosphate. Reaction R08575.
10) From the product of step 8: Sedoheptulose 1,7-bisphosphate <=> Sedoheptulose 7-phosphate. Reaction R01845.
11) Sedoheptulose 7-phosphate + D-Glyceraldehyde 3-phosphate <=> D-Ribose 5-phosphate + D-Xylulose 5-phosphate. Reaction R01641 (SFB74_32815), as in step 3 of reaction sequence 1.
12) D-Ribose 5-phosphate <=> D-Ribulose 5-phosphate. Reaction R01056 (rpiA), as in step 5 of reaction sequence 1.
13) From the product of step 11: D-Xylulose 5-phosphate <=> D-Ribulose 5-phosphate. Reaction R01529 (rpe), as in step 4 of reaction sequence 1.
14) D-Ribulose 5-phosphate <=> D-Ribulose 1,5-bisphosphate. Reaction R01523.

[Reaction sequence 6 (genes listed for only part of it)]
1) S,S-Dimethyl-beta-propiothetin <=> 3-(Methylthio)propanoate. Reaction R10333.
2) 3-(Methylthio)propanoate <=> 3-(Methylthio)propanoyl-CoA. ATP + 3-(Methylthio)propanoate + CoA <=> AMP + Diphosphate + 3-(Methylthio)propanoyl-CoA (R10820, EC 6.2.1.44). Catalysed by 3-(methylthio)propionyl---CoA ligase: SFB74_17200, SFB74_28795.
3) 3-(Methylthio)propanoyl-CoA <=> 3-(Methylthio)acryloyl-CoA. Reaction R11130.
4) 3-(Methylthio)acryloyl-CoA <=> Methanethiol + Acetaldehyde. 3-(Methylthio)acryloyl-CoA + 2 H2O <=> Acetaldehyde + Methanethiol + CoA + CO2 (R10936, EC 4.2.1.155). Catalysed by (methylthio)acryloyl-CoA hydratase: SFB74_27805.

[Further reactions]
Acetyl-CoA <=> Malonyl-CoA. ATP + Acetyl-CoA + HCO3- <=> ADP + Orthophosphate + Malonyl-CoA (R00742, EC 6.4.1.2). Catalysed by acetyl-CoA carboxylase carboxyl transferase subunit beta: accD (SFB74_08770).
Propanoyl-CoA <=> (S)-Methylmalonyl-CoA. ATP + Propanoyl-CoA + HCO3- <=> ADP + Orthophosphate + (S)-Methylmalonyl-CoA (R01859, EC 6.4.1.3). Catalysed by propionyl-CoA carboxylase alpha subunit: accC (SFB74_13595).
(R)-Methylmalonyl-CoA <=> Succinyl-CoA (R00833, EC 5.4.99.2). Catalysed by methylmalonyl-CoA mutase: scpA (SFB74_13575).
Succinate <=> Fumarate. Quinone + Succinate <=> Hydroquinone + Fumarate (R02164, EC 1.3.5.1). Catalysed by succinate dehydrogenase flavoprotein subunit: sdhA (SFB74_08855); succinate dehydrogenase membrane anchor subunit: sdhD (SFB74_08860).
Fumarate <=> (S)-Malate. (S)-Malate <=> Fumarate + H2O (R01082, EC 4.2.1.2). Catalysed by fumarate hydratase, class II: fumC (SFB74_18250).
Acetoacetyl-CoA <=> Acetyl-CoA. 2 Acetyl-CoA <=> CoA + Acetoacetyl-CoA (R00238, EC 2.3.1.16, 2.3.1.9). Catalysed by acetyl-CoA C-acetyltransferase: SFB74_21270; acetyl-CoA acyltransferase: SFB74_04855, SFB74_21165, SFB74_28850.
Phosphoenolpyruvate <=> Oxaloacetate. Orthophosphate + Oxaloacetate <=> H2O + Phosphoenolpyruvate + CO2 (R00345, EC 4.1.1.31). Catalysed by phosphoenolpyruvate carboxylase: ppc (SFB74_08545).
Succinate <=> Succinyl-CoA. ATP + Succinate + CoA <=> ADP + Orthophosphate + Succinyl-CoA (R00405, EC 6.2.1.5). Catalysed by succinyl-CoA synthetase alpha subunit: sucD (SFB74_28380), sucD (SFB74_32420); succinyl-CoA synthetase beta subunit: sucC (SFB74_28385), sucC (SFB74_32425).
Oxaloacetate + Acetyl-CoA <=> Citrate. Citrate + CoA <=> Acetyl-CoA + H2O + Oxaloacetate (R00351, EC 2.3.3.5). Catalysed by 2-methylcitrate synthase: prpC (SFB74_26950).
2-Oxoglutarate <=> L-Glutamate. L-Glutamate + NADP+ + H2O <=> 2-Oxoglutarate + Ammonia + NADPH + H+ (R00248, EC 1.4.1.13). Catalysed by glutamate synthase (NADPH) large chain: SFB74_07010.
Glutaryl-CoA <=> Crotonoyl-CoA. Glutaryl-CoA + Electron-transferring flavoprotein <=> Crotonoyl-CoA + Reduced electron-transferring flavoprotein + CO2 (R02488, EC 1.3.8.6). Catalysed by glutaryl-CoA dehydrogenase: SFB74_00800.
2-Phospho-D-glycerate <=> Phosphoenolpyruvate. 2-Phospho-D-glycerate <=> Phosphoenolpyruvate + H2O (R00658, EC 4.2.1.11). Catalysed by enolase 1/2/3: eno (SFB74_21075).
Phenylacetic acid <=> Phenylacetyl-CoA. ATP + Phenylacetic acid + CoA <=> AMP + Diphosphate + Phenylacetyl-CoA (R02539, EC 6.2.1.30). Catalysed by phenylacetate-CoA ligase: paaK (SFB74_07625).
Phenylacetyl-CoA <=> 2-(1,2-Epoxy-1,2-dihydrophenyl)acetyl-CoA. Phenylacetyl-CoA + Oxygen + NADPH + H+ <=> 2-(1,2-Epoxy-1,2-dihydrophenyl)acetyl-CoA + H2O + NADP+ (R09838, EC 1.14.13.149). Catalysed by ring-1,2-phenylacetyl-CoA epoxidase subunit PaaA: paaA (SFB74_07620); ring-1,2-phenylacetyl-CoA epoxidase subunit PaaB: paaB (SFB74_07615); ring-1,2-phenylacetyl-CoA epoxidase subunit PaaC: paaC (SFB74_07610); ring-1,2-phenylacetyl-CoA epoxidase subunit PaaD: paaD (SFB74_07605); ring-1,2-phenylacetyl-CoA epoxidase subunit PaaE: paaE (SFB74_07600).
2-Oxepin-2(3H)-ylideneacetyl-CoA <=> 3-Oxo-5,6-dehydrosuberyl-CoA semialdehyde. 2-Oxepin-2(3H)-ylideneacetyl-CoA + H2O <=> 3-Oxo-5,6-dehydrosuberyl-CoA semialdehyde (R09836, EC 3.3.2.12). Catalysed by oxepin-CoA hydrolase / 3-oxo-5,6-dehydrosuberyl-CoA semialdehyde dehydrogenase: paaZ (SFB74_07575).
3-Oxo-5,6-dehydrosuberyl-CoA semialdehyde <=> 3-Oxo-5,6-dehydrosuberyl-CoA. 3-Oxo-5,6-dehydrosuberyl-CoA semialdehyde + NADP+ + H2O <=> 3-Oxo-5,6-dehydrosuberyl-CoA + NADPH + H+ (R09820, EC 1.2.1.91). Catalysed by oxepin-CoA hydrolase / 3-oxo-5,6-dehydrosuberyl-CoA semialdehyde dehydrogenase: paaZ.
3-Oxoadipyl-CoA <=> Succinyl-CoA. Succinyl-CoA + Acetyl-CoA <=> CoA + 3-Oxoadipyl-CoA (R00829, EC 2.3.1.16, 2.3.1.174). Catalysed by acetyl-CoA acyltransferase: SFB74_04855, SFB74_21165, SFB74_28850; 3-oxoadipyl-CoA thiolase: pcaF (SFB74_28075).
Acetyl phosphate <=> Acetyl-CoA. Acetyl-CoA + Orthophosphate <=> CoA + Acetyl phosphate (R00230, EC 2.3.1.8). Catalysed by phosphate acetyltransferase: SFB74_22815.
Acetate <=> Acetyl-CoA. ATP + Acetate + CoA <=> AMP + Diphosphate + Acetyl-CoA (R00235, EC 6.2.1.1). Catalysed by acetyl-CoA synthetase: acs (SFB74_18230).
10-Formyltetrahydrofolate <=> 5,10-Methenyltetrahydrofolate. 5,10-Methenyltetrahydrofolate + H2O <=> 10-Formyltetrahydrofolate + H+ (R01655, EC 3.5.4.9). Catalysed by methylenetetrahydrofolate dehydrogenase (NADP+) / methenyltetrahydrofolate cyclohydrolase: folD (SFB74_13750).
5,10-Methenyltetrahydrofolate <=> 5,10-Methylenetetrahydrofolate. 5,10-Methylenetetrahydrofolate + NADP+ <=> 5,10-Methenyltetrahydrofolate + NADPH (R01220, EC 1.5.1.5). Catalysed by methylenetetrahydrofolate dehydrogenase (NADP+) / methenyltetrahydrofolate cyclohydrolase: folD.
5,10-Methylenetetrahydrofolate <=> 5-Methyltetrahydrofolate. 5-Methyltetrahydrofolate + NAD+ <=> 5,10-Methylenetetrahydrofolate + NADH + H+ (R07168, EC 1.5.1.54). Catalysed by methylenetetrahydrofolate reductase (NADH): metF (SFB74_29090).
4-Phospho-L-aspartate <=> L-Aspartate 4-semialdehyde. L-Aspartate 4-semialdehyde + Orthophosphate + NADP+ <=> 4-Phospho-L-aspartate + NADPH + H+ (R02291, EC 1.2.1.11). Catalysed by aspartate-semialdehyde dehydrogenase: asd (SFB74_08800).
2-Hydroxy-5-carboxymethylmuconate semialdehyde <=> 5-Carboxymethyl-2-hydroxymuconate. 2-Hydroxy-5-carboxymethylmuconate semialdehyde + NAD+ + H2O <=> 5-Carboxymethyl-2-hydroxymuconate + NADH + H+ (R04418, EC 1.2.1.60). Catalysed by 5-carboxymethyl-2-hydroxymuconic-semialdehyde dehydrogenase: hpaE (SFB74_01840).
Sulfate <=> Adenylyl sulfate. ATP + Sulfate <=> Diphosphate + Adenylyl sulfate (R00529, EC 2.7.7.4). Catalysed by sulfate adenylyltransferase subunit 2: cysD (SFB74_15080).
2-Methylcitrate <=> 2-Methyl-trans-aconitate. 2-Methylcitrate <=> 2-Methyl-trans-aconitate + H2O (R11263, EC 4.2.1.117). Catalysed by 2-methylcitrate dehydratase (2-methyl-trans-aconitate forming): acnD (SFB74_26945).
2-Methyl-trans-aconitate <=> (Z)-But-2-ene-1,2,3-tricarboxylate (R11264, EC 5.3.3.-). Catalysed by 2-methylaconitate isomerase: prpF (SFB74_26940).
Acetaldehyde <=> Acetate. Acetaldehyde + NAD+ + H2O <=> Acetate + NADH + H+ (R00710, EC 1.2.1.3). Catalysed by aldehyde dehydrogenase (NAD+): SFB74_14655.
Acetaldehyde <=> Acetate. Acetaldehyde + NADP+ + H2O <=> Acetate + NADPH + H+ (R00711, EC 1.2.1.-). Catalysed by aldehyde dehydrogenase: adh (SFB74_19955).
Glycolate <=> Glyoxylate. Glycolate + Oxygen <=> Glyoxylate + Hydrogen peroxide (R00475, EC 1.1.3.15). Catalysed by glycolate dehydrogenase FAD-binding subunit: glcE (SFB74_01660); glycolate dehydrogenase iron-sulfur subunit: glcF (SFB74_01665).
Glycolate <=> Glyoxylate. Glycolate + Acceptor <=> Glyoxylate + Reduced acceptor (R00476, EC 1.1.99.14). Catalysed by glycolate dehydrogenase FAD-binding subunit: glcE; glycolate dehydrogenase iron-sulfur subunit: glcF.
Fumarate + Acetoacetate <=> 4-Fumarylacetoacetate. Acetoacetate + Fumarate <=> 4-Fumarylacetoacetate + H2O (R01364, EC 3.7.1.2). Catalysed by fumarylacetoacetase: fahA (SFB74_00715), fahA (SFB74_02080).
Pyruvate <=> Phosphoenolpyruvate. ATP + Pyruvate <=> ADP + Phosphoenolpyruvate (R00200, EC 2.7.1.40). Catalysed by pyruvate kinase: pyk (SFB74_28365), pyk (SFB74_31900).
Phosphonoacetaldehyde <=> Acetaldehyde. Phosphonoacetaldehyde + H2O <=> Acetaldehyde + Orthophosphate (R00747, EC 3.11.1.1). Catalysed by phosphonoacetaldehyde hydrolase: phnX (SFB74_06105).
Phosphonoacetate <=> Acetate. Phosphonoacetate + H2O <=> Acetate + Orthophosphate (R00318, EC 3.11.1.2). Catalysed by phosphonoacetate hydrolase: phnA (SFB74_10195).
Pyruvate <=> Acetyl-CoA. Pyruvate + CoA + NAD+ <=> Acetyl-CoA + CO2 + NADH + H+ (R00209, EC 1.2.1.104). Catalysed by pyruvate dehydrogenase E1 component: aceE (SFB74_13765), mdeB (SFB74_32150); dihydrolipoyl dehydrogenase: lpdA (SFB74_13780), lpdA (SFB74_13830); pyruvate dehydrogenase E2 component (dihydrolipoyllysine-residue acetyltransferase): aceF (SFB74_13770).
Pyruvate + Succinate semialdehyde <=> 2,4-Dihydroxyhept-2-enedioate. Succinate semialdehyde + Pyruvate <=> 2,4-Dihydroxyhept-2-enedioate (R01647, EC 4.1.2.52). Catalysed by 4-hydroxy-2-oxoheptanedioate aldolase: hpaI (SFB74_01810).
L-Glutamate <=> L-Glutamine. 2 L-Glutamate + NADP+ <=> L-Glutamine + 2-Oxoglutarate + NADPH + H+ (R00114, EC 1.4.1.13). Catalysed by glutamate synthase (NADPH) large chain: SFB74_07010.
2-Oxoglutarate <=> Succinyl-CoA. 2-Oxoglutarate + CoA + NAD+ <=> Succinyl-CoA + CO2 + NADH + H+ (R08549, EC 1.2.1.105). Catalysed by dihydrolipoyl dehydrogenase: lpdA; 2-oxoglutarate dehydrogenase E2 component (dihydrolipoamide succinyltransferase): odhB (SFB74_13825).
4-Aminobutanoate <=> Succinate semialdehyde. 4-Aminobutanoate + 2-Oxoglutarate <=> Succinate semialdehyde + L-Glutamate (R01648, EC 2.6.1.19). Catalysed by 4-aminobutyrate aminotransferase: gabT (SFB74_31330).
L-Glutamate <=> L-Glutamyl-tRNA(Glu). tRNA(Glu) + L-Glutamate + ATP <=> L-Glutamyl-tRNA(Glu) + Diphosphate + AMP (R05578, EC 6.1.1.17). Catalysed by glutamyl-tRNA synthetase: gltX (SFB74_22550).
L-Glutamyl-tRNA(Glu) <=> (S)-4-Amino-5-oxopentanoate. L-Glutamyl-tRNA(Glu) + NADPH + H+ <=> (S)-4-Amino-5-oxopentanoate + tRNA(Glu) + NADP+ (R04109, EC 1.2.1.70). Catalysed by glutamyl-tRNA reductase: hemA (SFB74_26295).
(S)-4-Amino-5-oxopentanoate <=> 5-Aminolevulinate. 5-Aminolevulinate <=> (S)-4-Amino-5-oxopentanoate (R02272, EC 5.4.3.8). Catalysed by glutamate-1-semialdehyde 2,1-aminomutase: SFB74_03105, SFB74_15060.
5-Aminolevulinate <=> Porphobilinogen. 2 5-Aminolevulinate <=> Porphobilinogen + 2 H2O (R00036, EC 4.2.1.24). Catalysed by porphobilinogen synthase: hemB (SFB74_30645).
Porphobilinogen <=> Hydroxymethylbilane. 4 Porphobilinogen + H2O <=> Hydroxymethylbilane + 4 Ammonia (R00084, EC 2.5.1.61). Catalysed by hydroxymethylbilane synthase: hemC (SFB74_08550).
Uroporphyrinogen III <=> Precorrin 2. 2 S-Adenosyl-L-methionine + Uroporphyrinogen III <=> 2 S-Adenosyl-L-homocysteine + Precorrin 2 (R03194, EC 2.1.1.107). Catalysed by uroporphyrin-III C-methyltransferase: cobA (SFB74_11920).
Isocitrate <=> Glyoxylate. Isocitrate <=> Succinate + Glyoxylate (R00479, EC 4.1.3.1). Catalysed by isocitrate/methylisocitrate lyase: aceA (SFB74_12455).
Isocitrate <=> 2-Oxoglutarate. Isocitrate + NAD+ <=> 2-Oxoglutarate + CO2 + NADH + H+ (R00709, EC 1.1.1.41). Catalysed by isocitrate dehydrogenase (NAD+): SFB74_25960.
3-Phospho-D-glycerate <=> 3-Phosphonooxypyruvate. 3-Phospho-D-glycerate + NAD+ <=> 3-Phosphonooxypyruvate + NADH + H+ (R01513, EC 1.1.1.95). Catalysed by D-3-phosphoglycerate dehydrogenase / 2-oxoglutarate reductase: SFB74_16885.
L-Serine <=> O-Acetyl-L-serine. L-Serine + Acetyl-CoA <=> O-Acetyl-L-serine + CoA (R00586, EC 2.3.1.30). Catalysed by serine O-acetyltransferase: cysE (SFB74_11705), epsC (SFB74_15355).
Hydrogen sulfide + O-Acetyl-L-serine <=> Acetate + L-Cysteine. O-Acetyl-L-serine + Hydrogen sulfide <=> L-Cysteine + Acetate (R00897, EC 2.5.1.47). Catalysed by cysteine synthase: cysK (SFB74_04945).
2-Phospho-D-glycerate <=> 3-Phospho-D-glycerate (R01518, EC 5.4.2.11). Catalysed by 2,3-bisphosphoglycerate-dependent phosphoglycerate mutase: gpmA (SFB74_26075).
alpha-D-Glucose 6-phosphate <=> beta-D-Fructose 6-phosphate (R02740, EC 5.3.1.9). Catalysed by glucose-6-phosphate isomerase: pgi.
Homogentisate <=> 4-Maleylacetoacetate. Homogentisate + Oxygen <=> 4-Maleylacetoacetate (R02519, EC 1.13.11.5). Catalysed by homogentisate 1,2-dioxygenase: hmgA (SFB74_02090).
4-Maleylacetoacetate <=> 4-Fumarylacetoacetate (R03181, EC 5.2.1.2). Catalysed by maleylacetoacetate isomerase: maiA (SFB74_12860).
2,5-Dihydroxybenzoate <=> Maleylpyruvate. 2,5-Dihydroxybenzoate + Oxygen <=> Maleylpyruvate (R02656, EC 1.13.11.4). Catalysed by gentisate 1,2-dioxygenase: gtdA (SFB74_02465).
3,4-Dihydroxybenzoate <=> 3-Carboxy-cis,cis-muconate. 3,4-Dihydroxybenzoate + Oxygen <=> 3-Carboxy-cis,cis-muconate (R01631, EC 1.13.11.3). Catalysed by protocatechuate 3,4-dioxygenase, alpha subunit: pcaG (SFB74_28275); protocatechuate 3,4-dioxygenase, beta subunit: pcaH (SFB74_28270).
Formate <=> CO2. Formate + NAD+ <=> H+ + CO2 + NADH (R00519, EC 1.17.1.9). Catalysed by formate dehydrogenase major subunit: fdnG (SFB74_25755), fdhF (SFB74_28330); formate dehydrogenase iron-sulfur subunit: fdxH (SFB74_25760).
4-Hydroxybenzoate <=> 3,4-Dihydroxybenzoate. 4-Hydroxybenzoate + Oxygen + NADPH + H+ <=> 3,4-Dihydroxybenzoate + NADP+ + H2O (R01298, EC 1.14.13.2). Catalysed by p-hydroxybenzoate 3-monooxygenase: pobA (SFB74_14905).
Benzoyl-CoA <=> 2,3-Epoxy-2,3-dihydrobenzoyl-CoA. Benzoyl-CoA + NADPH + H+ + Oxygen <=> 2,3-Epoxy-2,3-dihydrobenzoyl-CoA + NADP+ + H2O (R09555, EC 1.14.13.208). Catalysed by benzoyl-CoA 2,3-epoxidase subunit A: boxA (SFB74_00665).
S-Formylglutathione <=> Formate. S-Formylglutathione + H2O <=> Formate + Glutathione (R00527, EC 3.1.2.12). Catalysed by S-formylglutathione hydrolase: fghA (SFB74_22080).
D-Gluconic acid <=> 6-Phospho-D-gluconate. ATP + D-Gluconic acid <=> ADP + 6-Phospho-D-gluconate (R01737, EC 2.7.1.12). Catalysed by gluconokinase: SFB74_22130, SFB74_25195; gluconokinase: gntK (SFB74_02695).
L-Aspartate 4-semialdehyde <=> (2S,4S)-4-Hydroxy-2,3,4,5-tetrahydrodipicolinate. L-Aspartate 4-semialdehyde + Pyruvate <=> (2S,4S)-4-Hydroxy-2,3,4,5-tetrahydrodipicolinate + H2O (R10147, EC 4.3.3.7). Catalysed by 4-hydroxy-tetrahydrodipicolinate synthase: SFB74_26895.
2-Oxohept-3-enedioate <=> 2,4-Dihydroxyhept-2-enedioate. 2-Oxohept-3-enedioate + H2O <=> 2,4-Dihydroxyhept-2-enedioate (R04132, EC 4.2.1.-). Catalysed by 2-oxo-hept-3-ene-1,7-dioate hydratase: hpaH (SFB74_01815).
3-Oxopimeloyl-CoA <=> Glutaryl-CoA. 3-Oxopimeloyl-CoA + CoA <=> Glutaryl-CoA + Acetyl-CoA (R05586, EC 2.3.1.16). Catalysed by acetyl-CoA acyltransferase: SFB74_04855, SFB74_21165, SFB74_28850.
Xanthine <=> Urate. Xanthine + NAD+ + H2O <=> Urate + NADH + H+ (R02103, EC 1.17.1.4). Catalysed by xanthine dehydrogenase YagR molybdenum-binding subunit: paoC (SFB74_31455); xanthine dehydrogenase YagS FAD-binding subunit: SFB74_31450; xanthine dehydrogenase YagT iron-sulfur-binding subunit: paoA (SFB74_31445).
(S)-Allantoin <=> Allantoate. (S)-Allantoin + H2O <=> Allantoate (R02425, EC 3.5.2.5). Catalysed by allantoinase: puuE (SFB74_23930).
Urea <=> HCO3- + Ammonia. Urea + 2 H2O <=> HCO3- + 2 Ammonia (R13420, EC 3.5.1.5). Catalysed by urease subunit alpha: ureC (SFB74_26515).
Ammonia <=> L-Glutamine. ATP + L-Glutamate + Ammonia <=> ADP + Orthophosphate + L-Glutamine (R00253, EC 6.3.1.2). Catalysed by glutamine synthetase: SFB74_01070.
Acrylic acid <=> Acrylamide. Acrylic acid + Ammonia <=> Acrylamide + H2O (R05551, EC 3.5.1.4). Catalysed by amidase: SFB74_00940.
Acrylamide <=> Acrylonitrile. Acrylamide <=> Acrylonitrile + H2O (R05379, EC 4.2.1.84). Catalysed by nitrile hydratase subunit alpha: nthA (SFB74_10395); nitrile hydratase subunit beta: nthB (SFB74_10400).
D-Glucose 1-phosphate <=> UDP-glucose. UTP + D-Glucose 1-phosphate <=> Diphosphate + UDP-glucose (R00289, EC 2.7.7.9). Catalysed by UTP--glucose-1-phosphate uridylyltransferase: galU (SFB74_07965).
O-Phospho-L-serine <=> L-Serine. O-Phospho-L-serine + H2O <=> L-Serine + Orthophosphate (R00582, EC 3.1.3.3). Catalysed by phosphoserine phosphatase: serB (SFB74_17925).
D-Fructose 1-phosphate <=> Glycerone phosphate. D-Fructose 1-phosphate <=> Glycerone phosphate + D-Glyceraldehyde (R02568, EC 4.1.2.13). Catalysed by fructose-bisphosphate aldolase, class II: fba.
alpha-D-Glucose <=> beta-D-Glucose (R01602, EC 5.1.3.3). Catalysed by aldose 1-epimerase: SFB74_05920.
D-Glucose 1-phosphate <=> alpha-D-Glucose 6-phosphate (R00959, EC 5.4.2.2). Catalysed by phosphoglucomutase: pgm (SFB74_17315).
Butanoyl-CoA <=> Crotonoyl-CoA. Butanoyl-CoA + NAD+ <=> Crotonoyl-CoA + NADH + H+ (R01171, EC 1.3.1.44). Catalysed by enoyl-[acyl-carrier protein] reductase / trans-2-enoyl-CoA reductase (NAD+): fabV (SFB74_25625).
Benzoyl phosphate <=> Benzoate. Benzoyl phosphate + H2O <=> Benzoate + Orthophosphate (R01421, EC 3.6.1.7). Catalysed by acylphosphatase: SFB74_29265.
Pyridoxamine <=> Pyridoxal. Pyridoxamine + H2O + Oxygen <=> Pyridoxal + Ammonia + Hydrogen peroxide (R01710, EC 1.4.3.5). Catalysed by pyridoxamine 5'-phosphate oxidase: pdxH (SFB74_10605).
Pyridoxine <=> Pyridoxal. Pyridoxine + Oxygen <=> Pyridoxal + Hydrogen peroxide (R01711, EC 1.4.3.5). Catalysed by pyridoxamine 5'-phosphate oxidase: pdxH.
L-Homoserine <=> O-Phospho-L-homoserine. ATP + L-Homoserine <=> ADP + O-Phospho-L-homoserine (R01771, EC 2.7.1.39). Catalysed by homoserine kinase type II: SFB74_09470.
O-Phospho-L-homoserine <=> L-Threonine. O-Phospho-L-homoserine + H2O <=> L-Threonine + Orthophosphate (R01466, EC 4.2.3.1). Catalysed by threonine synthase: thrC (SFB74_21315).
L-Threonine <=> Glycine. L-Threonine <=> Glycine + Acetaldehyde (R00751, EC 4.1.2.48). Catalysed by threonine aldolase: ltaE (SFB74_03875).
N-Succinyl-LL-2,6-diaminoheptanedioate <=> LL-2,6-Diaminoheptanedioate. N-Succinyl-LL-2,6-diaminoheptanedioate + H2O <=> Succinate + LL-2,6-Diaminoheptanedioate (R02734, EC 3.5.1.18). Catalysed by succinyl-diaminopimelate desuccinylase: dapE (SFB74_15660).
LL-2,6-Diaminoheptanedioate <=> meso-2,6-Diaminoheptanedioate (R02735, EC 5.1.1.7). Catalysed by diaminopimelate epimerase: dapF (SFB74_05270).
meso-2,6-Diaminoheptanedioate <=> L-Lysine. meso-2,6-Diaminoheptanedioate <=> L-Lysine + CO2 (R00451, EC 4.1.1.20). Catalysed by diaminopimelate decarboxylase: lysA (SFB74_06930).
2-Carboxy-2,5-dihydro-5-oxofuran-2-acetate <=> 2-Oxo-2,3-dihydrofuran-5-acetate. 2-Carboxy-2,5-dihydro-5-oxofuran-2-acetate <=> 2-Oxo-2,3-dihydrofuran-5-acetate + CO2 (R03470, EC 4.1.1.44). Catalysed by 4-carboxymuconolactone decarboxylase: SFB74_20305.
3-Hydroxy-3-(4-methylpent-3-en-1-yl)glutaryl-CoA <=> 7-Methyl-3-oxo-6-octenoyl-CoA. 3-Hydroxy-3-(4-methylpent-3-en-1-yl)glutaryl-CoA <=> 7-Methyl-3-oxo-6-octenoyl-CoA + Acetate (R08090, EC 4.1.3.4). Catalysed by hydroxymethylglutaryl-CoA lyase: SFB74_19880.
7-Methyl-3-oxo-6-octenoyl-CoA <=> 5-Methylhex-4-enoyl-CoA + Acetyl-CoA. 7-Methyl-3-oxo-6-octenoyl-CoA + CoA <=> 5-Methylhex-4-enoyl-CoA + Acetyl-CoA (R08091, EC 2.3.1.16). Catalysed by acetyl-CoA acyltransferase: SFB74_04855, SFB74_21165, SFB74_28850.
5-Methyl-3-oxo-4-hexenoyl-CoA <=> 3-Methylcrotonyl-CoA. 5-Methyl-3-oxo-4-hexenoyl-CoA + CoA <=> 3-Methylcrotonyl-CoA + Acetyl-CoA (R08095, EC 2.3.1.16). Catalysed by acetyl-CoA acyltransferase: SFB74_04855, SFB74_21165, SFB74_28850.
O-Phospho-L-serine <=> 3-Phosphonooxypyruvate. O-Phospho-L-serine + 2-Oxoglutarate <=> 3-Phosphonooxypyruvate + L-Glutamate (R04173, EC 2.6.1.52). Catalysed by phosphoserine aminotransferase: serC (SFB74_09870).
2,3,4,5-Tetrahydrodipicolinate <=> (2S,4S)-4-Hydroxy-2,3,4,5-tetrahydrodipicolinate. 2,3,4,5-Tetrahydrodipicolinate + NAD+ + H2O <=> (2S,4S)-4-Hydroxy-2,3,4,5-tetrahydrodipicolinate + NADH + H+ (R04198, EC 1.17.1.8). Catalysed by 4-hydroxy-tetrahydrodipicolinate reductase: dapB (SFB74_02920).
2,3,4,5-Tetrahydrodipicolinate <=> (2S,4S)-4-Hydroxy-2,3,4,5-tetrahydrodipicolinate. 2,3,4,5-Tetrahydrodipicolinate + NADP+ + H2O <=> (2S,4S)-4-Hydroxy-2,3,4,5-tetrahydrodipicolinate + NADPH + H+ (R04199, EC 1.17.1.8). Catalysed by 4-hydroxy-tetrahydrodipicolinate reductase: dapB.
2,3,4,5-Tetrahydrodipicolinate <=> N-Succinyl-2-L-amino-6-oxoheptanedioate. Succinyl-CoA + 2,3,4,5-Tetrahydrodipicolinate + H2O <=> CoA + N-Succinyl-2-L-amino-6-oxoheptanedioate (R04365, EC 2.3.1.117). Catalysed by 2,3,4,5-tetrahydropyridine-2,6-dicarboxylate N-succinyltransferase: dapD (SFB74_15670).
N-Succinyl-LL-2,6-diaminoheptanedioate <=> N-Succinyl-2-L-amino-6-oxoheptanedioate. N-Succinyl-LL-2,6-diaminoheptanedioate + 2-Oxoglutarate <=> N-Succinyl-2-L-amino-6-oxoheptanedioate + L-Glutamate (R04475, EC 2.6.1.17). Catalysed by acetylornithine/N-succinyldiaminopimelate aminotransferase: SFB74_09030.
Chloroacetaldehyde <=> Chloroacetic acid. Chloroacetaldehyde + NAD+ + H2O <=> Chloroacetic acid + NADH + H+ (R05286, EC 1.2.1.3). Catalysed by aldehyde dehydrogenase (NAD+): SFB74_14655.
trans-3-Chloroallyl aldehyde <=> trans-3-Chloroacrylic acid. trans-3-Chloroallyl aldehyde + H2O <=> trans-3-Chloroacrylic acid + 2 H+ (R05237, EC 1.2.1.3). Catalysed by aldehyde dehydrogenase (NAD+): SFB74_14655.
cis-3-Chloroallyl aldehyde <=> cis-3-Chloroacrylic acid. cis-3-Chloroallyl aldehyde + H2O <=> cis-3-Chloroacrylic acid + 2 H+ (R05238, EC 1.2.1.3). Catalysed by aldehyde dehydrogenase (NAD+): SFB74_14655.
Benzoylacetyl-CoA <=> Benzoyl-CoA. Benzoylacetyl-CoA + CoA <=> Benzoyl-CoA + Acetyl-CoA (R05506, EC 2.3.1.16). Catalysed by acetyl-CoA acyltransferase: SFB74_04855, SFB74_21165, SFB74_28850.
Urea-1-carboxylate <=> CO2. Urea-1-carboxylate + H2O <=> 2 CO2 + 2 Ammonia (R00005, EC 3.5.1.54). Catalysed by allophanate hydrolase: atzF (SFB74_01955).
(R)-Mandelamide <=> (R)-Mandelate. (R)-Mandelamide + H2O <=> (R)-Mandelate + Ammonia (R05783, EC 3.5.1.86). Catalysed by mandelamide amidase: iaaH (SFB74_29430).
Phenylacetonitrile <=> 2-Phenylacetamide. Phenylacetonitrile + H2O <=> 2-Phenylacetamide (R07854, EC 4.2.1.84). Catalysed by nitrile hydratase subunit alpha: nthA; nitrile hydratase subunit beta: nthB.
2-Phenylacetamide <=> Phenylacetic acid. 2-Phenylacetamide + H2O <=> Phenylacetic acid + Ammonia (R02540, EC 3.5.1.4). Catalysed by amidase: SFB74_00940.
Bromoxynil <=> 3,5-Dibromo-4-hydroxybenzamide. Bromoxynil + H2O <=> 3,5-Dibromo-4-hydroxybenzamide (R07780, EC 4.2.1.84). Catalysed by nitrile hydratase subunit alpha: nthA; nitrile hydratase subunit beta: nthB.
Benzonitrile <=> Benzamide. Benzonitrile + H2O <=> Benzamide (R05596, EC 4.2.1.84). Catalysed by nitrile hydratase subunit alpha: nthA; nitrile hydratase subunit beta: nthB.
Benzamide <=> Benzoate. Benzamide + H2O <=> Benzoate + Ammonia (R05590, EC 3.5.1.4). Catalysed by amidase: SFB74_00940.
3-Hydroxyaminophenol <=> Aminohydroquinone (R06988, EC 5.4.4.3). Catalysed by 3-(hydroxyamino)phenol mutase: glnA (SFB74_10095).
3-Hydroxyaminophenol <=> 4-Aminocatechol (R09284, EC 5.4.4.3). Catalysed by 3-(hydroxyamino)phenol mutase: glnA.
3,24-Dioxocholest-4-en-26-oyl-CoA <=> 3-Oxochol-4-en-24-oyl-CoA. 3,24-Dioxocholest-4-en-26-oyl-CoA + CoA <=> 3-Oxochol-4-en-24-oyl-CoA + Propanoyl-CoA (R13467, EC 2.3.1.16). Catalysed by acetyl-CoA acyltransferase: SFB74_04855, SFB74_21165, SFB74_28850.
3,22-Dioxochol-4-en-24-oyl-CoA <=> 3-Oxopregnene-20-carboxyl-CoA. 3,22-Dioxochol-4-en-24-oyl-CoA + CoA <=> 3-Oxopregnene-20-carboxyl-CoA + Acetyl-CoA (R13471, EC 2.3.1.16). Catalysed by acetyl-CoA acyltransferase: SFB74_04855, SFB74_21165, SFB74_28850.
3-[(3aS,4S,5R,7aS)-5-Hydroxy-7a-methyl-1-oxooctahydro-1H-inden-4-yl]-3-oxopropanoyl-CoA <=> (3aS,4S,5R,7aS)-5-Hydroxy-7a-methyl-1-oxooctahydro-1H-indene-4-carboxyl-CoA + Acetyl-CoA. 3-[(3aS,4S,5R,7aS)-5-Hydroxy-7a-methyl-1-oxooctahydro-1H-inden-4-yl]-3-oxopropanoyl-CoA + CoA <=> (3aS,4S,5R,7aS)-5-Hydroxy-7a-methyl-1-oxooctahydro-1H-indene-4-carboxyl-CoA + Acetyl-CoA (R13479, EC 2.3.1.16). Catalysed by acetyl-CoA acyltransferase: SFB74_04855, SFB74_21165, SFB74_28850.
9-Carboxy-6-methyl-3,7-dioxononanoyl-CoA <=> 7-Carboxy-4-methyl-5-oxoheptanoyl-CoA. 9-Carboxy-6-methyl-3,7-dioxononanoyl-CoA + CoA <=> 7-Carboxy-4-methyl-5-oxoheptanoyl-CoA + Acetyl-CoA (R13483, EC 2.3.1.16). Catalysed by acetyl-CoA acyltransferase: SFB74_04855, SFB74_21165, SFB74_28850.

The pathway described above: Microbial metabolism in diverse environments - Variovorax xiamenensis
KEGG pathway vaw01120
Class: Pathway map

[Modules complete in this genome]
Pentose phosphate pathway, non-oxidative phase, fructose-6P => ribose-5P (M00007)
Entner-Doudoroff pathway, glucose-6P => glyceraldehyde-3P + pyruvate (M00008)
Assimilatory nitrate reduction, nitrate => ammonia (M00531)
Phosphate acetyltransferase-acetate kinase pathway, acetyl-CoA => acetate (M00579)
Methylcitrate cycle (M00982)
